iCW773_fewerdemands_psilocybin - Copy (27410/group-assignment-2021-Group-13-Psilocybin-production-in-Corynebacterium-glutamicum): Murein Biosynthesis
Organism: Corynebacterium glutamicum ATCC 13032
8 reactions and 6 genes.
The model file names no subsystems; reactions are grouped by the subsystem or pathway that their identifiers have in BiGG, VMH, KEGG or MetaCyc, so a group may be only a fragment of its pathway.

- two linked disacharide pentapeptide murein units (uncrosslinked, middle of chain) → D_Alanine + Two disacharide linked murein units, pentapeptide crosslinked tetrapeptide (A2pm->D-ala) (middle of chain) in the cytosol. murein crosslinking transpeptidase 1A:(A2pm->D_ala), encoded by cg3313. Closed in the default model.
- two linked disacharide pentapeptide murein units (uncrosslinked, middle of chain) → D AlanyL D alanine + Two disacharide linked murein units, pentapeptide corsslinked tripeptide (A2pm->A2pm) (middle of chain) in the cytosol. murein crosslinking transpeptidase 1B:(A2pm->A2pm), encoded by cg3313. Closed in the default model.
- Three linked disacharide pentapeptide murein units (uncrosslinked, middle of chain) → 2 D_Alanine + Three disacharide linked murein units (pentapeptide crosslinked tetrapeptide (A2pm->D-ala) tetrapeptide corsslinked tetrapeptide (A2pm->D-ala)) (middle of chain) in the cytosol. murein crosslinking transpeptidase 1A:(A2pm->D_ala), encoded by cg3313. Closed in the default model.
- H2O + two linked disacharide pentapeptide murein units (uncrosslinked, middle of chain) → D_Alanine + two linked disacharide pentapeptide and tetrapeptide murein units (uncrosslinked, middle of chain) in the cytosol. murein D,D_carboxypeptidase (murein5p5p) (EC 3.4.16.4), encoded by cg0782 and cg2987. Closed in the default model.
- H2O + two linked disacharide pentapeptide and tetrapeptide murein units (uncrosslinked, middle of chain) → D_Alanine + two linked disacharide tetrapeptide murein units (uncrosslinked, middle of chain) in the cytosol. murein D,D_carboxypeptidase (murein5p4p) (EC 3.4.16.4), encoded by cg0782 and cg2987. Closed in the default model.
- H2O + two linked disacharide pentapeptide and tripeptide murein units (uncrosslinked, middle of chain) → D_Alanine + two linked disacharide tetrapeptide and tripeptide murein units (uncrosslinked, middle of chain) in the cytosol. murein D,D_carboxypeptidase (murein5p3p) (EC 3.4.16.4), encoded by cg0782 and cg2987. Closed in the default model.
- 2 UndecaprenyL diphospho-N-acetylmuramoyL (N-acetylglucosamine) L ala D glu Meso-2,6 DiaminopimeloyL D ala D ala [cytosol] → 2 H+ [cytosol] + two linked disacharide pentapeptide murein units (uncrosslinked, middle of chain) [extracellular space] + 2 Undecaprenyl diphosphate [cytosol]. murein polymerizing transglycosylase, encoded by cg3313 or cg0394 or cg0396 or cg0419. Closed in the default model.
- two linked disacharide pentapeptide murein units (uncrosslinked, middle of chain) [extracellular space] + UndecaprenyL diphospho-N-acetylmuramoyL (N-acetylglucosamine) L ala D glu Meso-2,6 DiaminopimeloyL D ala D ala [cytosol] → H+ [cytosol] + Three linked disacharide pentapeptide murein units (uncrosslinked, middle of chain) [extracellular space] + Undecaprenyl diphosphate [cytosol]. murein polymerizing transglycosylase 2 (three linked units), encoded by cg3313 or cg0394 or cg0396 or cg0419. Closed in the default model.